# Biosynthesis of cofactors - Guyparkeria sp. TX1
KEGG pathway guy01240
Organism: Guyparkeria sp. TX1
Derived from the reference map by orthology, which does not show that the pathway is active here.
Only part of this genome's gene assignments is listed here.
Class: Pathway map

Reactions:
L-Glutamate => L-Glutamyl-tRNA(Glu). tRNA(Glu) + L-Glutamate + ATP <=> L-Glutamyl-tRNA(Glu) + Diphosphate + AMP (R05578, EC 6.1.1.17). Catalysed by glutamyl-tRNA synthetase: gltX (VWP12_09575).
L-Glutamyl-tRNA(Glu) => (S)-4-Amino-5-oxopentanoate. L-Glutamyl-tRNA(Glu) + NADPH + H+ <=> (S)-4-Amino-5-oxopentanoate + tRNA(Glu) + NADP+ (R04109, EC 1.2.1.70). Catalysed by glutamyl-tRNA reductase: hemA (VWP12_08755).
Malonyl-[acp] methyl ester => 3-Ketoglutaryl-[acp] methyl ester. Malonyl-[acp] methyl ester + Malonyl-[acyl-carrier protein] <=> 3-Ketoglutaryl-[acp] methyl ester + CO2 + Acyl-carrier protein (R10115, EC 2.3.1.179). Catalysed by 3-oxoacyl-[acyl-carrier-protein] synthase II: fabF (VWP12_05885).
Glutaryl-[acp] methyl ester => 3-Ketopimeloyl-[acp] methyl ester. Glutaryl-[acp] methyl ester + Malonyl-[acyl-carrier protein] <=> 3-Ketopimeloyl-[acp] methyl ester + CO2 + Acyl-carrier protein (R10119, EC 2.3.1.179). Catalysed by 3-oxoacyl-[acyl-carrier-protein] synthase II: fabF.
GTP => 2,5-Diamino-6-(5-phospho-D-ribosylamino)pyrimidin-4(3H)-one. GTP + 4 H2O <=> Formate + 2,5-Diamino-6-(5-phospho-D-ribosylamino)pyrimidin-4(3H)-one + 2 Orthophosphate (R00425, EC 3.5.4.25). Catalysed by 3,4-dihydroxy 2-butanone 4-phosphate synthase / GTP cyclohydrolase II: ribB (VWP12_04610).
D-Ribulose 5-phosphate => L-3,4-Dihydroxybutan-2-one 4-phosphate. D-Ribulose 5-phosphate <=> L-3,4-Dihydroxybutan-2-one 4-phosphate + Formate (R07281, EC 4.1.99.12). Catalysed by 3,4-dihydroxy 2-butanone 4-phosphate synthase / GTP cyclohydrolase II: ribB.
Thiamin monophosphate => Thiamin diphosphate. ATP + Thiamin monophosphate <=> ADP + Thiamin diphosphate (R00617, EC 2.7.4.16). Catalysed by thiamine-monophosphate kinase: thiL (VWP12_04625).
6-(Hydroxymethyl)-7,8-dihydropterin => Dihydropteroate. 6-(Hydroxymethyl)-7,8-dihydropterin + 4-Aminobenzoate <=> Dihydropteroate + H2O (R03066, EC 2.5.1.15). Catalysed by dihydropteroate synthase: folP (VWP12_00125).
6-Hydroxymethyl-7,8-dihydropterin diphosphate => Dihydropteroate. 6-Hydroxymethyl-7,8-dihydropterin diphosphate + 4-Aminobenzoate <=> Diphosphate + Dihydropteroate (R03067, EC 2.5.1.15). Catalysed by dihydropteroate synthase: folP.
O-Phospho-4-hydroxy-L-threonine => 2-Amino-3-oxo-4-phosphonooxybutyrate. O-Phospho-4-hydroxy-L-threonine + NAD+ <=> 2-Amino-3-oxo-4-phosphonooxybutyrate + NADH + H+ (R05681, EC 1.1.1.262). Catalysed by 4-hydroxythreonine-4-phosphate dehydrogenase: pdxA (VWP12_04100).
2-Amino-3-oxo-4-phosphonooxybutyrate => 3-Amino-2-oxopropyl phosphate. 2-Amino-3-oxo-4-phosphonooxybutyrate <=> 3-Amino-2-oxopropyl phosphate + CO2 (R07406, EC 1.1.1.262). Catalysed by 4-hydroxythreonine-4-phosphate dehydrogenase: pdxA.
Orotate + 5-Phospho-alpha-D-ribose 1-diphosphate => Orotidine 5'-phosphate. Orotidine 5'-phosphate + Diphosphate <=> Orotate + 5-Phospho-alpha-D-ribose 1-diphosphate (R01870, EC 2.4.2.10). Catalysed by orotate phosphoribosyltransferase: pyrE (VWP12_00825).
L-Glutamate => gamma-L-Glutamyl-L-cysteine. ATP + L-Glutamate + L-Cysteine <=> ADP + Orthophosphate + gamma-L-Glutamyl-L-cysteine (R00894, EC 6.3.2.2). Catalysed by glutamate---cysteine ligase: gshA (VWP12_03440).
Phylloquinone => Phylloquinol. Phylloquinone + NADH + H+ <=> Phylloquinol + NAD+ (R03816, EC 1.6.5.2). Catalysed by NAD(P)H dehydrogenase (quinone): wrbA (VWP12_04795), wrbA (VWP12_09300).
Menaquinone => Menaquinol. Menaquinone + H+ + NADH <=> Menaquinol + NAD+ (R02964, EC 1.6.5.2). Catalysed by NAD(P)H dehydrogenase (quinone): wrbA.
Enzyme N6-(dihydrolipoyl)lysine <=> Enzyme N6-(lipoyl)lysine. Enzyme N6-(dihydrolipoyl)lysine + NAD+ <=> Enzyme N6-(lipoyl)lysine + NADH + H+ (R07618, EC 1.8.1.4). Catalysed by dihydrolipoyl dehydrogenase: lpdA (VWP12_08230).
L-Methionine => S-Adenosyl-L-methionine. Orthophosphate + Diphosphate + S-Adenosyl-L-methionine <=> ATP + L-Methionine + H2O (R00177, EC 2.5.1.6). Catalysed by S-adenosylmethionine synthetase: metK (VWP12_01695).

Other genes on the map:
folK (VWP12_09530): 2-amino-4-hydroxy-6-hydroxymethyldihydropteridine diphosphokinase [K00950; EC 2.7.6.3]
